One carbon pool by folate - Listeria monocytogenes 6179 (serotype 1/2a)
KEGG pathway lmoq00670
Organism: Listeria monocytogenes 6179 (serotype 1/2a) (Prokaryotes > Bacteria > Bacilli > Listeria)
Genes are placed on KEGG's reference pathway by orthology. The organism may not use every step.
Class: Metabolism > Metabolism of cofactors and vitamins

[C1-unit interconversion, prokaryotes (module M00140, complete in this genome)]
1. Tetrahydrofolate <=> 5,10-Methylenetetrahydrofolate. 5,10-Methylenetetrahydrofolate + Glycine + H2O <=> Tetrahydrofolate + L-Serine (R00945, EC 2.1.2.1). Catalysed by glycine hydroxymethyltransferase: LM6179_01664.
2. 5,10-Methylenetetrahydrofolate <=> 5,10-Methenyltetrahydrofolate. 5,10-Methylenetetrahydrofolate + NADP+ <=> 5,10-Methenyltetrahydrofolate + NADPH (R01220, EC 1.5.1.5). Catalysed by methylenetetrahydrofolate dehydrogenase (NADP+) / methenyltetrahydrofolate cyclohydrolase: folD (LM6179_02103).
3. 5,10-Methenyltetrahydrofolate <=> 10-Formyltetrahydrofolate. 5,10-Methenyltetrahydrofolate + H2O <=> 10-Formyltetrahydrofolate + H+ (R01655, EC 3.5.4.9). Catalysed by methylenetetrahydrofolate dehydrogenase (NADP+) / methenyltetrahydrofolate cyclohydrolase: folD.
4. 10-Formyltetrahydrofolate <=> Tetrahydrofolate. Tetrahydrofolate + Formate + ATP <=> ADP + Orthophosphate + 10-Formyltetrahydrofolate (R00943, EC 6.3.4.3). Catalysed by formate--tetrahydrofolate ligase: LM6179_02646.

[Further reactions]
* L-Methionine => S-Adenosyl-L-methionine. Orthophosphate + Diphosphate + S-Adenosyl-L-methionine <=> ATP + L-Methionine + H2O (R00177, EC 2.5.1.6). Catalysed by S-adenosylmethionine synthetase: metK (LM6179_02415).
* 5-Methyltetrahydrofolate <=> Tetrahydrofolate. 5-Methyltetrahydrofolate + L-Homocysteine <=> Tetrahydrofolate + L-Methionine (R00946, EC 2.1.1.13). Catalysed by methionine synthase / methylenetetrahydrofolate reductase (NADH): LM6179_02429.
* Tetrahydrofolate <=> 5,10-Methylenetetrahydrofolate. [Protein]-S8-aminomethyldihydrolipoyllysine + Tetrahydrofolate <=> Dihydrolipoylprotein + 5,10-Methylenetetrahydrofolate + Ammonia (R04125, EC 2.1.2.10). Catalysed by glycine cleavage system T protein (aminomethyltransferase): gcvT (LM6179_02091).
* 5,10-Methylenetetrahydrofolate <=> Dihydrofolate. dUMP + 5,10-Methylenetetrahydrofolate <=> Dihydrofolate + dTMP (R02101, EC 2.1.1.45). Catalysed by thymidylate synthase: LM6179_02644.
* Dihydrofolate <=> Tetrahydrofolate. Tetrahydrofolate + NAD+ <=> Dihydrofolate + NADH + H+ (R00936, EC 1.5.1.3). Catalysed by dihydrofolate reductase: LM6179_02643.
* Dihydrofolate <=> Tetrahydrofolate. Tetrahydrofolate + NADP+ <=> Dihydrofolate + NADPH + H+ (R00939, EC 1.5.1.3). Catalysed by dihydrofolate reductase: LM6179_02643.
* 5,10-Methylenetetrahydrofolate => 5-Methyltetrahydrofolate. 5-Methyltetrahydrofolate + NAD+ <=> 5,10-Methylenetetrahydrofolate + NADH + H+ (R07168, EC 1.5.1.54). Catalysed by methionine synthase / methylenetetrahydrofolate reductase (NADH): LM6179_02429.
* 5,10-Methenyltetrahydrofolate => Folinic acid. Folinic acid <=> 5,10-Methenyltetrahydrofolate + H2O (R02300, EC 2.1.2.10). Catalysed by glycine cleavage system T protein (aminomethyltransferase): gcvT.
* Folinic acid => 5,10-Methenyltetrahydrofolate. ATP + Folinic acid + H+ <=> ADP + Orthophosphate + 5,10-Methenyltetrahydrofolate (R02301, EC 6.3.3.2). Catalysed by 5-formyltetrahydrofolate cyclo-ligase: LM6179_02078.
* 5,10-Methenyltetrahydrofolate => Tetrahydrofolate. 5'-Phosphoribosylglycinamide + 5,10-Methenyltetrahydrofolate + H2O <=> 5'-Phosphoribosyl-N-formylglycinamide + Tetrahydrofolate (R04326, EC 2.1.2.2). Catalysed by phosphoribosylglycinamide formyltransferase 1: purN (LM6179_02527).
* 10-Formyltetrahydrofolate <=> Tetrahydrofolate. 10-Formyltetrahydrofolate + 5'-Phosphoribosylglycinamide <=> Tetrahydrofolate + 5'-Phosphoribosyl-N-formylglycinamide (R04325, EC 2.1.2.2). Catalysed by phosphoribosylglycinamide formyltransferase 1: purN.
* 10-Formyltetrahydrofolate <=> Tetrahydrofolate. 10-Formyltetrahydrofolate + 1-(5'-Phosphoribosyl)-5-amino-4-imidazolecarboxamide <=> Tetrahydrofolate + 1-(5'-Phosphoribosyl)-5-formamido-4-imidazolecarboxamide (R04560, EC 2.1.2.3). Catalysed by phosphoribosylaminoimidazolecarboxamide formyltransferase / IMP cyclohydrolase: purH (LM6179_02526).
* Folate => Tetrahydrofolate. Tetrahydrofolate + 2 NAD+ <=> Folate + 2 NADH + 2 H+ (R00937, EC 1.5.1.3). Catalysed by dihydrofolate reductase: LM6179_02643.
* Folate => Tetrahydrofolate. Tetrahydrofolate + 2 NADP+ <=> Folate + 2 NADPH + 2 H+ (R00940, EC 1.5.1.3). Catalysed by dihydrofolate reductase: LM6179_02643.
* Folate <=> Dihydrofolate. Dihydrofolate + NAD+ <=> Folate + NADH + H+ (R02235, EC 1.5.1.3). Catalysed by dihydrofolate reductase: LM6179_02643.
* Folate <=> Dihydrofolate. Dihydrofolate + NADP+ <=> Folate + NADPH + H+ (R02236, EC 1.5.1.3). Catalysed by dihydrofolate reductase: LM6179_02643.

[Other genes on the map]
* gcvPA (LM6179_02092): aminomethyl-transferring glycine dehydrogenase subunit GcvPA [K00282; EC 1.4.4.2]
* gcvPB (LM6179_02093): aminomethyl-transferring glycine dehydrogenase subunit GcvPB [K00283; EC 1.4.4.2]
* lpdA (LM6179_01374): dihydrolipoyl dehydrogenase [K00382; EC 1.8.1.4]
* lpdA (LM6179_02114): dihydrolipoyl dehydrogenase [K00382; EC 1.8.1.4]
* gcvH (LM6179_01850): glycine cleavage system protein GcvH [K02437]

[Modules complete in this genome]
* C1-unit interconversion, prokaryotes (M00140)
* Glycine cleavage system (M00621)
